One subsystem of SRR9220658.asm1 (Gibbons-Lab/2021_microbiome_course_data), a genome-scale metabolic model of an organism or community that the file does not name: 87 reactions and 28 genes.
The model file names no subsystems; reactions are grouped by the subsystem or pathway that their identifiers have in BiGG, VMH, KEGG or MetaCyc, so a group may be only a fragment of its pathway.

1. 1,4-alpha-D-glucan transport via diffusion (extracellular to periplasm) irreversible, EC 2.4.1.161
   1,4-alpha-D-glucan [extracellular space] -> 1,4-alpha-D-glucan [periplasm]
   Genes: k141_169_31
   MetaNetX MNXR94694

2. 2 5 diketo D gluconate transport via diffusion  extracellular to periplasm
   2,5-diketo-D-gluconate [extracellular space] <-> 2,5-diketo-D-gluconate [periplasm]

3. 3-methylbutanoic acid transport via diffusion (extracellular to periplasm)
   3-Methylbutanoic acid [extracellular space] <-> 3-Methylbutanoic acid [periplasm]
   MetaNetX MNXR94918

4. 3OXOADPt LPAREN ex RPAREN
   3-Oxoadipate [extracellular space] <-> 3-Oxoadipate [periplasm]
   MetaNetX MNXR94968

5. P-aminobenzoyl glutamate transport via diffusion (extracellular to periplasm)
   4-aminobenzoyl-glutamate [extracellular space] <-> 4-aminobenzoyl-glutamate [periplasm]
   Genes: k141_190_69 or k141_209_131 or k141_27_85 or k141_96_36

6. 6 acetylthiohexanoic acid transport via diffusion  extracellular to periplasm
   6 acetylthiohexanoic acid [extracellular space] -> 6 acetylthiohexanoic acid [periplasm]

7. N-acetylneuraminate transport via diffusion (extracellular to periplasm)
   N-Acetylneuraminate [extracellular space] <-> N-Acetylneuraminate [periplasm]
   Genes: k141_168_61 or k141_209_131 or k141_96_36
   Rhea 28991, 28992; MetaNetX MNXR95292

8. Adenosine transport via diffusion (extracellular to periplasm)
   Adenosine [extracellular space] <-> Adenosine [periplasm]
   Genes: k141_203_83
   MetaNetX MNXR95460

9. Ai2 transport, outer membrane
   (2R,4S)-2-methyl-2,3,3,4-tetrahydroxytetrahydrofuran [extracellular space] <-> (2R,4S)-2-methyl-2,3,3,4-tetrahydroxytetrahydrofuran [periplasm]
   Genes: k141_190_69 or k141_209_131 or k141_27_85 or k141_96_36

10. L Alaninylhistidine transport via diffusion  extracellular to periplasm
   L alaninylhistidine [extracellular space] <-> L alaninylhistidine [periplasm]

11. L Alaninylleucine transport via diffusion  extracellular to periplasm
   L alaninylleucine [extracellular space] <-> L alaninylleucine [periplasm]

12. L Alaninylthreonine transport via diffusion  extracellular to periplasm
   L alaninylthreonine [extracellular space] <-> L alaninylthreonine [periplasm]

13. L Alaninyltryptophan transport via diffusion  extracellular to periplasm
   L alaninyltryptophan [extracellular space] <-> L alaninyltryptophan [periplasm]

14. Ampicilin transport  extracellular
   Ampicillin [extracellular space] <-> Ampicillin [periplasm]

15. Arsenate transporter (extracellular to periplasm)
   Arsenate [extracellular space] <-> Arsenate [periplasm]
   MetaNetX MNXR96076

16. Benzoate transport via diffusion (extracellular to periplasm)
   Benzoate [extracellular space] <-> Benzoate [periplasm]
   Rhea 32811, 32812; MetaNetX MNXR96370

17. L Carnosine transport via diffusion  extracellular to periplasm
   L-Carnosine [extracellular space] <-> L-Carnosine [periplasm]

18. Chloramphenicol transport via TolC system
   Chloramphenicol [periplasm] + H+ [periplasm] -> Chloramphenicol [extracellular space] + H+ [cytosol]
   Genes: (k141_123_176 and k141_123_177 and k141_123_178) or (k141_123_28 and k141_146_39 and k141_203_31) or (k141_123_28 and k141_203_31 and k141_203_32) or (k141_143_9 and k141_203_31 and k141_203_32)
   MetaNetX MNXR96809

19. Co transport via diffusion (extracellular to periplasm)
   Carbon monoxide [extracellular space] <-> Carbon monoxide [periplasm]
   Genes: none (spontaneous)
   MetaNetX MNXR96863

20. Coprogen transport via ton system (extracellular)
   Coprogen [extracellular space] + H+ [periplasm] -> Coprogen [periplasm] + H+ [cytosol]
   Genes: (k141_123_1 and k141_123_2 and k141_22_7) or (k141_102_7 and k141_123_1 and k141_123_2 and k141_22_7)
   MetaNetX MNXR96875

21. Creatine transport via diffusion  extracellular to periplasm
   Creatine cytosol [extracellular space] <-> Creatine cytosol [periplasm]

22. Cupper transport via ton system  extracellular
   Copper [extracellular space] + H+ [periplasm] -> Copper [periplasm] + H+ [cytosol]
   Genes: k141_123_1 and k141_123_2

23. Deoxyadenosine transport via diffusion (extracellular to periplasm)
   Deoxyadenosine [extracellular space] <-> Deoxyadenosine [periplasm]
   Genes: k141_203_83
   MetaNetX MNXR97081

24. Deoxycytidine transport via diffusion (extracellular to periplasm)
   Deoxycytidine [extracellular space] <-> Deoxycytidine [periplasm]
   Genes: k141_203_83
   MetaNetX MNXR97208

25. Fatty acid (dodecanoate) transport via facilitated irreversible diffusion (extracellular to periplasm)
   Dodecanoate (n-C12:0) [extracellular space] -> Dodecanoate (n-C12:0) [periplasm]
   Genes: k141_146_132
   MetaNetX MNXR97211

26. D ornithine transport via diffusion  extracellular to periplasm
   D-Ornithine [extracellular space] <-> D-Ornithine [periplasm]

27. Doxorubicin transport via TolC system
   Doxorubicin [periplasm] + H+ [periplasm] -> Doxorubicin [extracellular space] + H+ [cytosol]
   Genes: (k141_123_28 and k141_146_39 and k141_203_31) or (k141_123_28 and k141_203_31 and k141_203_32)
   MetaNetX MNXR97761

28. Deoxyuridine transport via diffusion (extracellular to periplasm)
   Deoxyuridine [extracellular space] <-> Deoxyuridine [periplasm]
   Genes: k141_203_83
   MetaNetX MNXR97819

29. D valine transport via diffusion  extracellular to periplasm
   D Valine [extracellular space] <-> D Valine [periplasm]

30. FAD transport, outer membrane
   FAD [periplasm] <-> FAD [extracellular space]
   Genes: k141_190_69 or k141_209_131 or k141_27_85 or k141_96_36

31. Ferric-dicitrate transport via ton system (extracellular)
   Fe(III)dicitrate [extracellular space] + H+ [periplasm] -> Fe(III)dicitrate [periplasm] + H+ [cytosol]
   Genes: (k141_123_1 and k141_123_2 and k141_160_9) or (k141_123_1 and k141_123_2 and k141_160_9 and k141_22_7) or (k141_123_1 and k141_123_2 and k141_167_136 and k141_22_7)
   MetaNetX MNXR99509

32. Ferric 2,3-dihydroxybenzoylserine transport via ton system (extracellular)
   Ferric 2,3-dihydroxybenzoylserine [extracellular space] + H+ [periplasm] -> Ferric 2,3-dihydroxybenzoylserine [periplasm] + H+ [cytosol]
   Genes: (k141_123_1 and k141_123_2 and k141_22_7) or (k141_123_1 and k141_123_2 and k141_209_1 and k141_22_7) or (k141_123_1 and k141_123_2 and k141_22_7 and k141_40_1) or (k141_123_1 and k141_123_2 and k141_22_7 and k141_96_96)
   MetaNetX MNXR99512

33. Fe(III)hydroxamine transport via ton system (extracellular)
   Fe(III)hydroxamate [extracellular space] + H+ [periplasm] -> Fe(III)hydroxamate [periplasm] + H+ [cytosol]
   Genes: (k141_123_1 and k141_123_2 and k141_22_7) or (k141_123_1 and k141_123_2 and k141_168_313 and k141_22_7)
   MetaNetX MNXR99521

34. Fe-enterobactin transport via ton system (extracellular)
   Fe-enterobactin [extracellular space] + H+ [periplasm] -> Fe-enterobactin [periplasm] + H+ [cytosol]
   Genes: (k141_118_150 and k141_123_1 and k141_123_2) or (k141_123_1 and k141_123_2 and k141_22_7) or (k141_118_150 and k141_123_1 and k141_123_2 and k141_22_7)
   MetaNetX MNXR99549

35. Ferroxamine transport via ton system (extracellular)
   Generic ferrioxamine-Fe-III [extracellular space] + H+ [periplasm] -> Generic ferrioxamine-Fe-III [periplasm] + H+ [cytosol]
   Genes: (k141_123_1 and k141_123_2 and k141_168_313) or (k141_123_1 and k141_123_2 and k141_22_7) or (k141_123_1 and k141_123_2 and k141_168_313 and k141_22_7)
   MetaNetX MNXR143102

36. FMN transport, outer membrane
   FMN C17H19N4O9P [periplasm] <-> FMN C17H19N4O9P [extracellular space]
   Genes: k141_190_69 or k141_209_131 or k141_27_85 or k141_96_36

37. Fusidic acid transport via TolC system
   Fusidic acid [periplasm] + H+ [periplasm] -> Fusidic acid [extracellular space] + H+ [cytosol]
   Genes: (k141_123_28 and k141_146_39 and k141_203_31) or (k141_123_28 and k141_203_31 and k141_203_32)
   MetaNetX MNXR99718

38. L Glycinylglutamine transport via diffusion  extracellular to periplasm
   L glycinylglutamine [extracellular space] <-> L glycinylglutamine [periplasm]

39. L Histidinylglycine transport via diffusion  extracellular to periplasm
   L glycinylglutamate [extracellular space] <-> L glycinylglutamate [periplasm]

40. L Glycinylglycine transport via diffusion  extracellular to periplasm
   Glycylglycine [extracellular space] <-> Glycylglycine [periplasm]

41. L Glycinylmethionine transport via diffusion  extracellular to periplasm
   L Glycinylmethionine [extracellular space] <-> L Glycinylmethionine [periplasm]

42. L GlyPhe transport via diffusion  extracellular to periplasm
   Glycylphenylalanine [extracellular space] <-> Glycylphenylalanine [periplasm]

43. L Glycinylserine transport via diffusion  extracellular to periplasm
   L glycinylserine [extracellular space] <-> L glycinylserine [periplasm]

44. Guanine transport via diffusion (extracellular to periplasm)
   Guanine [extracellular space] <-> Guanine [periplasm]
   Genes: k141_203_83
   MetaNetX MNXR100465

45. S 3 Hydroxyacetylthio acid transport diffusion C40  extracellularperiplasm
   3 Hydroxy 4 acetylthiobutanoic acid [periplasm] <-> 3 Hydroxy 4 acetylthiobutanoic acid [extracellular space]

46. Hexadecanoate transport via facilitated irreversible diffusion (extracellular to periplasm)
   Hexadecanoate (n-C16:0) [extracellular space] -> Hexadecanoate (n-C16:0) [periplasm]
   Genes: k141_146_132
   Rhea 45256, 45257; MetaNetX MNXR99101

47. Hexadecenoate transport via facilitated irreversible diffusion (extracellular to periplasm)
   Hexadecenoate (n-C16:1) [extracellular space] -> Hexadecenoate (n-C16:1) [periplasm]
   Genes: k141_146_132
   MetaNetX MNXR99102

48. L Histidinylglycine transport via diffusion  extracellular to periplasm
   L histidinylglycine [extracellular space] <-> L histidinylglycine [periplasm]

49. L Histidinylhistidine transport via diffusion  extracellular to periplasm
   L histidinylhistidine [extracellular space] <-> L histidinylhistidine [periplasm]

50. 4-hydroxyphenylacetate transport via diffusion (extracellular to periplasm)
   4-Hydroxyphenylacetate [extracellular space] <-> 4-Hydroxyphenylacetate [periplasm]
   Genes: k141_190_69 or k141_209_131 or k141_27_85 or k141_96_36
   MetaNetX MNXR95054

51. Heptanoate transport via diffusion  extracellular to periplasm
   Heptanoate [extracellular space] -> Heptanoate [periplasm]

52. Indole 3 acetate transport  exterior
   Indole 3 acetate [periplasm] <-> Indole 3 acetate [extracellular space]

53. Inosine transport via diffusion (extracellular to periplasm)
   Inosine [extracellular space] <-> Inosine [periplasm]
   Genes: k141_203_83
   MetaNetX MNXR100849

54. Leucylleucine transport via diffusion  extracellular to periplasm
   Leucylleucine [extracellular space] <-> Leucylleucine [periplasm]

55. Linoleic acid  n C182  transport periplasm
   Linoleic acid (all cis C18:2) n-6 [extracellular space] -> Linoleic acid (all cis C18:2) n-6 [periplasm]

56. Maltohexaose transport via diffusion (extracellular to periplasm) irreversible
   Maltohexaose [extracellular space] -> Maltohexaose [periplasm]
   Genes: k141_169_31
   MetaNetX MNXR101354

57. MaltopentaoseMaltotriose transport via diffusion (extracellular to periplasm) irreversible
   Maltopentaose [extracellular space] -> Maltopentaose [periplasm]
   Genes: k141_169_31
   MetaNetX MNXR101356

58. Maltotriose transport via diffusion (extracellular to periplasm) irreversible
   Maltotriose [extracellular space] -> Maltotriose [periplasm]
   Genes: k141_169_31
   MetaNetX MNXR101359

59. MaltotetraoseMaltotriose transport via diffusion (extracellular to periplasm) irreversible
   Maltotetraose [extracellular space] -> Maltotetraose [periplasm]
   Genes: k141_169_31
   MetaNetX MNXR101361

60. MaltoseMaltotriose transport via diffusion (extracellular to periplasm) irreversible
   Maltose [extracellular space] -> Maltose [periplasm]
   Genes: k141_169_31
   Rhea 33171, 33172; MetaNetX MNXR101364

61. 1-O-methyl-Beta-D-glucuronate via diffusion (extracellular)
   1-O-methyl-Beta-D-glucuronate [extracellular space] <-> 1-O-methyl-Beta-D-glucuronate [periplasm]
   Genes: k141_190_69 or k141_209_131 or k141_27_85 or k141_96_36

62. Myo-inositol phosphate transport via diffusion (extracellular to periplasm)
   Myo-Inositol hexakisphosphate [extracellular space] -> Myo-Inositol hexakisphosphate [periplasm]
   MetaNetX MNXR101585

63. M xylene  outer membrane porin transport
   M-Xylene [extracellular space] <-> M-Xylene [periplasm]
   MetaNetX MNXR101794

64. Nonanoate transport via diffusion  extracellular to periplasm
   Nonanoate [extracellular space] -> Nonanoate [periplasm]

65. Octadecanoate transport via facilitated irreversible diffusion (extracellular to periplasm)
   Octadecanoate (n-C18:0) [extracellular space] -> Octadecanoate (n-C18:0) [periplasm]
   Genes: k141_146_132
   Rhea 39807, 39808; MetaNetX MNXR99109

66. Octadecenoate (n-C18:1) transport via facilitated irreversible diffusion (extracellular to periplasm)
   Octadecenoate (n-C18:1) [extracellular space] -> Octadecenoate (n-C18:1) [periplasm]
   Genes: k141_146_132
   Rhea 33655, 33656; MetaNetX MNXR99110

67. Pentasulfonate transport via diffusion  extracellular to periplasm
   Pentanesulfonate [extracellular space] <-> Pentanesulfonate [periplasm]
   MetaNetX MNXR102485

68. 1  Phenyldecanoic acid transport via diffusion  extracellular to periplasm
   10 Phenyldecanoic acid [extracellular space] -> 10 Phenyldecanoic acid [periplasm]

69. 7 Phenylheptanoic acid transport via diffusion  extracellular to periplasm
   7 Phenylheptanoic acid [extracellular space] -> 7 Phenylheptanoic acid [periplasm]

70. 6 Phenylhexanoic transport via diffusion  extracellular to periplasm
   6 Phenylhexanoic acid [extracellular space] -> 6 Phenylhexanoic acid [periplasm]

71. Heme ton dependend transport system  extracellular to periplasm
   H+ [periplasm] + Protoheme [extracellular space] -> H+ [cytosol] + Protoheme [periplasm]
   Genes: k141_123_1 and k141_123_2 and k141_63_19

72. 9 Phenylnonanoic acid transport via diffusion  extracellular to periplasm
   9 Phenylnonanoic acid [extracellular space] -> 9 Phenylnonanoic acid [periplasm]

73. 8 Phenyloctanoic acid transport via diffusion  extracellular to periplasm
   8 Phenyloctanoic acid [extracellular space] -> 8 Phenyloctanoic acid [periplasm]

74. 5 Phenylvaleric acid transport via diffusion  extracellular to periplasm
   5 phenylvaleric acid [extracellular space] -> 5 phenylvaleric acid [periplasm]

75. Pentanoate transport via diffusion (extracellular to periplasm)
   Pentanoate [extracellular space] <-> Pentanoate [periplasm]
   MetaNetX MNXR103320

76. 6E  Octadec 6 enoic acid transport via facilitated irreversible diffusion  extracellular to periplasm
   Petroselaidic acid [extracellular space] -> Petroselaidic acid [periplasm]

77. P xylene  outer membrane porin transport
   P-methyltoluene [extracellular space] <-> P-methyltoluene [periplasm]
   MetaNetX MNXR103388

78. Salmochelin S4 Fe III transport via ton system extracellular
   H+ [periplasm] + Salmochelin-S4-Fe-III [extracellular space] -> H+ [cytosol] + Salmochelin-S4-Fe-III [periplasm]
   Genes: (k141_118_150 and k141_123_1 and k141_123_2 and k141_22_7) or (k141_123_1 and k141_123_2 and k141_22_7 and k141_96_96)
   MetaNetX MNXR104258

79. Siroheme ton dependend transport system  extracellular to periplasm
   H+ [periplasm] + Siroheme [extracellular space] -> H+ [cytosol] + Siroheme [periplasm]
   Genes: k141_123_1 and k141_123_2 and k141_63_19

80. Trinitrotoluene transport via diffusion  extracellular to periplasm  irreversible
   2 4 6 Trinitrotoluene [extracellular space] -> 2 4 6 Trinitrotoluene [periplasm]

81. Tetradecanoate transport via facilitated irreversible diffusion (extracellular to periplasm)
   Tetradecanoate (n-C14:0) [extracellular space] -> Tetradecanoate (n-C14:0) [periplasm]
   Genes: k141_146_132
   MetaNetX MNXR99092

82. Tetradecenoate transport via facilitated irreversible diffusion (extracellular to periplasm)
   Tetradecenoate (n-C14:1) [extracellular space] -> Tetradecenoate (n-C14:1) [periplasm]
   Genes: k141_146_132
   MetaNetX MNXR99096

83. Tetracycline transport via TolC system
   H+ [periplasm] + Tetracycline [periplasm] -> H+ [cytosol] + Tetracycline [extracellular space]
   Genes: (k141_123_176 and k141_123_177 and k141_123_178) or (k141_123_28 and k141_146_39 and k141_203_31) or (k141_123_28 and k141_203_31 and k141_203_32) or (k141_143_9 and k141_203_31 and k141_203_32)
   MetaNetX MNXR104977

84. Uridine transport via diffusion (extracellular to periplasm)
   Uridine [extracellular space] <-> Uridine [periplasm]
   Genes: k141_203_83
   MetaNetX MNXR105165

85. Vacenic acid  transport via  extracellular to periplasm
   Vaccenic acid [extracellular space] -> Vaccenic acid [periplasm]

86. Novobiocin transport via diffusion (extracellular to periplasm)
   Novobiocin [extracellular space] <-> Novobiocin [periplasm]
   Genes: none (spontaneous)
   Rhea 35175, 35176; MetaNetX MNXR102008

87. Novobiocin transport via TolC system
   H+ [periplasm] + Novobiocin [periplasm] -> H+ [cytosol] + Novobiocin [extracellular space]
   Genes: (k141_123_28 and k141_146_39 and k141_203_31) or (k141_123_28 and k141_203_31 and k141_203_32)
   MetaNetX MNXR102009

Subsystem: Transport, Outer Membrane